GCF_020709315.1 (pascalaldo/bigg_models_data): Cofactor and Prosthetic Group Metabolism
Organism: an organism or community that the file does not name
12 reactions and 16 genes.
The model file names no subsystems; reactions are grouped by the subsystem or pathway that their identifiers have in BiGG, VMH, KEGG or MetaCyc, so a group may be only a fragment of its pathway.

reaction | equation | compartment | EC | gene rule | PMID
4-(cytidine 5'-diphospho)-2-C-methyl-D-erythritol kinase | 4-(cytidine 5'-diphospho)-2-C-methyl-D-erythritol + ATP → 2-phospho-4-(cytidine 5'-diphospho)-2-C-methyl-D-erythritol + ADP + H+ | cytosol | - | CLOINNGCF_020709315_02625 | -
ATP:GTP 3'-diphosphotransferase | ATP + GTP → AMP + Guanosine 3'-diphosphate 5'-triphosphate + H+ | cytosol | 2.7.6.5 | CLOINNGCF_020709315_04755 | -
NAD kinase | ATP + NAD+ → ADP + NADP+ + H+ | cytosol | - | CLOINNGCF_020709315_03125 | -
Purine-nucleoside phosphorylase | Phosphate + N Ribosylnicotinamide ⇌ Nicotinamide + Alpha-D-Ribose 1-phosphate + H+ | cytosol | - | CLOINNGCF_020709315_08890 | -
Phosphopantothenate-cysteine ligase | D-4'-Phosphopantothenate + CTP + L-Cysteine → N-((R)-4-Phosphopantothenoyl)-L-cysteine + CMP + Diphosphate + H+ | cytosol | - | CLOINNGCF_020709315_13820 | -
Staphyloferrin A Mediated Iron Acquisition | Fe2+ + Staphyloferrin A ⇌ Iron bound extracellular staphyloferrin A | extracellular space | - | CLOINNGCF_020709315_18055 | -
Staphyloferrin B Mediated Iron Acquisition | Fe2+ + Staphyloferrin B ⇌ Iron bound extracellular staphyloferrin B | extracellular space | - | CLOINNGCF_020709315_18055 | -
Hydrogen peroxide reductase (thioredoxin) | Hydrogen peroxide + Reduced thioredoxin → 2 H2O + Oxidized thioredoxin | cytosol | 1.11.1.15, 1.11.1.16 | CLOINNGCF_020709315_02415 or CLOINNGCF_020709315_06270 or CLOINNGCF_020709315_15615 or CLOINNGCF_020709315_16145 or CLOINNGCF_020709315_19830 or (CLOINNGCF_020709315_02415 and CLOINNGCF_020709315_17985) or (CLOINNGCF_020709315_06270 and CLOINNGCF_020709315_15615) or (CLOINNGCF_020709315_15615 and CLOINNGCF_020709315_16145) or (CLOINNGCF_020709315_15615 and CLOINNGCF_020709315_20360) | -
Thiazole phosphate synthesis | ATP + L-Cysteine + 1-deoxy-D-xylulose 5-phosphate + L-Tyrosine → 4-Hydroxy-benzyl alcohol + 4-Methyl-5-(2-phosphoethyl)-thiazole + L-Alanine + AMP + CO2 + H2O + Diphosphate + H+ | cytosol | - | CLOINNGCF_020709315_17710 | -
Thiamine diphosphokinase | ATP + Thiamin → AMP + Thiamine diphosphate + H+ | cytosol | - | CLOINNGCF_020709315_07850 | -
GcvH-L complex ADP ribosylation | N-Lipoyl gcvh-L protein + NAD+ → N-Lipoyl ADP-ribose gcvh-L protein + Nicotinamide | cytosol | - | - | -
GcvH-L complex reverse ADP ribosylation | N-Lipoyl ADP-ribose gcvh-L protein + H2O → ADPribose + N-Lipoyl gcvh-L protein + H+ | cytosol | - | CLOINNGCF_020709315_02570 | -